Pathway: Degradation of aromatic compounds - Anaplasma marginale Florida
KEGG pathway amf01220
Organism: Anaplasma marginale Florida (Prokaryotes > Bacteria > Alphaproteobacteria > Anaplasma)
Projected from a reference pathway through KEGG orthologs, so not all of it need apply to this organism.
Class: Pathway map

[Reactions]
* Phenol => 4-Hydroxybenzoate. 4-Hydroxybenzoate <=> Phenol + CO2 (R01238, EC 4.1.1.61). Catalysed by flavin prenyltransferase: ubiX (AMF_481).
